One subsystem of 1490.0 (lanl/friendlyNets), a genome-scale metabolic model of Paraclostridium bifermentans: 3 reactions and 12 genes.
The model file names no subsystems; reactions are grouped by the subsystem or pathway that their identifiers have in BiGG, VMH, KEGG or MetaCyc, so a group may be only a fragment of its pathway.

1. Pyruvate:carbon-dioxide ligase (ADP-forming), EC 6.4.1.1
   ATP + Pyruvate + H2CO3 -> Oxaloacetate + ADP + Phosphate + H+  (cytosol)
   Genes: WP_021429424.1 or WP_150886302.1

2. (S)-malate hydro-lyase (fumarate-forming), EC 4.2.1.2
   L-Malate <-> H2O + Fumarate  (cytosol)
   Genes: WP_021428570.1 or WP_021428562.1

3. 2-oxoglutarate:ferredoxin oxidoreductase (decarboxylating), EC 1.2.7.3
   CoA + 2-Oxoglutarate + 2 Oxidizedferredoxin -> CO2 + H+ + Succinyl-CoA + 2 Reducedferredoxin  (cytosol)
   Genes: KXZ80_RS15155 [WP_021428297.1] or KXZ80_RS08660 [WP_021430740.1] or WP_025162462.1 or KXZ80_RS15140 [WP_021428304.1] or WP_021430739.1 or WP_021428273.1 or WP_035117711.1 or WP_021430738.1

Subsystem: Citrate cycle (TCA cycle)